One subsystem of 2016_06_23_gapped_meoh_producing (austinmprince/SystemsBio), a genome-scale metabolic model of an organism or community that the file does not name: 11 reactions and 13 genes.

- 2-Oxoglutarate + L-histidinol-phosphate <=> L-Glutamate + imidazole acetol-phosphate in the cytosol. 5-Amino-2-oxopentanoate:2-oxoglutarate aminotransferase (EC 2.6.1.9), encoded by MMP1216 and MMP1527.
- L-Aspartate + GTP + IMP => 2 H+ + Phosphate + Adenylosuccinate + GDP in the cytosol. IMP:L-aspartate ligase (GDP-forming) (EC 6.3.4.4), encoded by MMP1432.
- ATP + PRPP => PPi + Phosphoribosyl-ATP in the cytosol. 1-(5-Phospho-D-ribosyl)-ATP:pyrophosphate phosphoribosyl-transferase (EC 2.4.2.17), encoded by MMP0947.
- H2O + Phosphoribosyl-ATP => PPi + Phosphoribosyl-AMP in the cytosol. Phosphoribosyl-ATP pyrophosphohydrolase (EC 3.6.1.31), encoded by MMP0280 and MMP0051.
- H2O + Phosphoribosyl-AMP <=> phosphoribosylformiminoaicar-phosphate in the cytosol. 1-(5-phospho-D-ribosyl)-AMP 1,6-hydrolase (EC 3.5.4.19), encoded by MMP0280 and MMP0051.
- phosphoribosylformiminoaicar-phosphate <=> phosphoribulosylformimino-AICAR-phosphate in the cytosol. N-(5'-Phospho-D-ribosylformimino)-5-amino-1- (EC 5.3.1.16), encoded by MMP0417.
- L-Glutamine + phosphoribulosylformimino-AICAR-phosphate => H+ + L-Glutamate + AICAR + D-erythro-imidazol-glycerol-phosphate in the cytosol. Imidazole-glycerol-3-phosphate synthase (EC 2.4.2.-, 4.1.3.-, 4.3.2.10), encoded by (MMP0256 or MMP1082) and (MMP1722 or MMP1083).
- D-erythro-imidazol-glycerol-phosphate => H2O + imidazole acetol-phosphate in the cytosol. D-erythro-1-(Imidazol-4-yl)glycerol 3-phosphate hydro-lyase (EC 4.2.1.19), encoded by MMP0548.
- H2O + L-histidinol-phosphate => H+ + Phosphate + L-Histidinol in the cytosol. L-Histidinol-phosphate phosphohydrolase (EC 3.1.3.15), encoded by MMP0548.
- NAD + L-Histidinol <=> H+ + NADH + L-Histidinal in the cytosol. L-Histidinol:NAD+ oxidoreductase (EC 1.1.1.23), encoded by MMP0968.
- H2O + NAD + L-Histidinal => 2 H+ + NADH + L-Histidine in the cytosol. L-Histidinal:NAD+ oxidoreductase (EC 1.1.1.23), encoded by MMP0968.

Genes: MMP0280, MMP0051, MMP0417, MMP1216, MMP1527, MMP0968, MMP0548, MMP1432, MMP0947, MMP0256, MMP1082, MMP1722, MMP1083

Subsystem: Histidine Biosynthesis